Beta-alanine metabolism in Escherichia coli KTE75
Subsystem of AGORA2 Escherichia coli KTE75, a genome-scale metabolic model of Escherichia coli KTE75, version 2.01. It holds 8 reactions and 18 genes.

reaction | equation | compartment | EC | gene rule | PMID
Aminobutyraldehyde Dehydrogenase | 4-Aminobutanal + H2O + NAD+ => 4-Aminobutanoate + 2 H+ + NADH | cytosol | 1.2.1.-, 1.2.1.19, 1.2.1.3 | (WP_000153502.1 or WP_000183978.1 or WP_000115962.1 or WP_001075696.1) or A1UM_RS03550 or (WP_000799956.1 or A1UM_RS14840 or WP_001289165.1) or A1UM_RS03675 | -
4-Aminobutyraldehyde:nad[c]+ oxidoreductase | 4-Aminobutanal + H2O + NADP+ <=> 4-Aminobutanoate + 2 H+ + NADPH | cytosol | 1.2.1.3 | WP_000153502.1 or WP_000115962.1 or WP_000183978.1 or WP_001075696.1 | -
Aspartate 1-Decarboxylase | L-aspartate + H+ => beta-alanine + CO2 | cytosol | 4.1.1.11, 4.1.1.15 | 1182682.3.379.peg | -
beta-Alanyl-N(pai)-methyl-L-histidine hydrolase | Anserine + H2O <=> 3-Methylhistidine + beta-alanine | cytosol | - | WP_001562380.1 | -
N-(D-1-carboxyethyl)-beta-alanine:NAD+ oxidoreductase(beta-alanine-forming) | beta-Alanopine + H2O + NAD+ <=> beta-alanine + H+ + NADH + Pyruvate | cytosol | - | WP_000624375.1 or A1UM_RS0126765 | -
N-Acetyl-beta-alanine amidohydrolase | H2O + N-Acetyl-beta-alanine <=> Acetate + beta-alanine | cytosol | - | WP_001562148.1 or A1UM_RS22235 or WP_000271154.1 | -
beta-Alanyl-CoA cmmonia-lyase | beta-Alanyl-CoA <=> H+ + Ammonium + acryloyl-CoA(4-) | cytosol | - | WP_001562411.1 or A1UM_RS11860 | -
Beta-Aminopropion Aldehyde:NAD+ Oxidoreductase | beta-Aminopropion aldehyde + H2O + NAD+ => beta-alanine + 2 H+ + NADH | cytosol | - | (WP_001075696.1 or WP_000183978.1 or WP_000115962.1 or WP_000153502.1) or A1UM_RS03675 | -